EMBL GEMs Varibaculum cambriense DSM 15806: Lysine biosynthesis
Organism: Varibaculum cambriense DSM 15806
3 reactions and 2 genes.
The model file names no subsystems; reactions are grouped by the subsystem or pathway that their identifiers have in BiGG, VMH, KEGG or MetaCyc, so a group may be only a fragment of its pathway.

1. L-2,3,4,5-tetrahydrodipicolinate N2-acetyltransferase (THPAT), EC 2.3.1.89
   Acetyl-CoA + H2O + 2,3,4,5-Tetrahydrodipicolinate -> Coenzyme A + N-Acetyl-L-2-amino-6-oxopimelate  (cytosol)
   Genes: F605_RS0104765

2. E N-acetyl-L,L-diaminopimelate aminotransferase (ADAPAT), EC 2.6.1.-
   L-Glutamate + N-Acetyl-L-2-amino-6-oxopimelate <-> 2-Oxoglutarate + N6-Acetyl-LL-2,6-diaminoheptanedioate  (cytosol)
   Genes: F605_RS0105135

3. N-acetyl-L,L-diaminopimelate deacetylase (DAPDA), EC 3.5.1.47
   H2O + N6-Acetyl-LL-2,6-diaminoheptanedioate <-> LL-2,6-Diaminoheptanedioate + Acetate  (cytosol)